Metabolic pathways - Brevundimonas diminuta (part 1 of 7)
KEGG pathway bdm01100
Organism: Brevundimonas diminuta (Prokaryotes > Bacteria > Alphaproteobacteria > Brevundimonas)
Genes are placed on KEGG's reference pathway by orthology. The organism may not use every step.
Class: Pathway map

Fatty acid biosynthesis, elongation (module M00083, complete in this genome)
Step 1: Acetyl-[acyl-carrier protein] + Malonyl-[acyl-carrier protein] <=> Acetoacetyl-[acp]. Acetyl-[acyl-carrier protein] + Malonyl-[acyl-carrier protein] <=> Acetoacetyl-[acp] + CO2 + Acyl-carrier protein (R04355, EC 2.3.1.179, 2.3.1.41). Catalysed by 3-oxoacyl-[acyl-carrier-protein] synthase I: EQG53_03365; 3-oxoacyl-[acyl-carrier-protein] synthase II: fabF (EQG53_14580).
Step 2: Acetoacetyl-[acp] <=> (3R)-3-Hydroxybutanoyl-[acyl-carrier protein]. (3R)-3-Hydroxybutanoyl-[acyl-carrier protein] + NADP+ <=> Acetoacetyl-[acp] + NADPH + H+ (R04533, EC 1.1.1.100). Catalysed by 3-oxoacyl-[acyl-carrier protein] reductase: EQG53_02100, EQG53_06895, EQG53_08465, EQG53_13480, fabG (EQG53_14590), EQG53_15515.
Step 3: (3R)-3-Hydroxybutanoyl-[acyl-carrier protein] <=> But-2-enoyl-[acyl-carrier protein]. (3R)-3-Hydroxybutanoyl-[acyl-carrier protein] <=> But-2-enoyl-[acyl-carrier protein] + H2O (R04428, EC 4.2.1.59). Catalysed by 3-hydroxyacyl-[acyl-carrier protein] dehydratase / trans-2-decenoyl-[acyl-carrier protein] isomerase: fabA (EQG53_03360); 3-hydroxyacyl-[acyl-carrier-protein] dehydratase: fabZ (EQG53_10430).
Step 4: But-2-enoyl-[acyl-carrier protein] <=> Butyryl-[acp]. Butyryl-[acp] + NAD+ <=> But-2-enoyl-[acyl-carrier protein] + NADH + H+ (R04429, EC 1.3.1.9). Catalysed by enoyl-[acyl-carrier protein] reductase I: EQG53_04630. Alternatively: Butyryl-[acp] + NADP+ <=> But-2-enoyl-[acyl-carrier protein] + NADPH + H+ (R04430, EC 1.3.1.10). Catalysed by enoyl-[acyl-carrier protein] reductase I: EQG53_04630.
Step 5: Butyryl-[acp] + Malonyl-[acyl-carrier protein] <=> 3-Oxohexanoyl-[acp]. Butyryl-[acp] + Malonyl-[acyl-carrier protein] <=> 3-Oxohexanoyl-[acp] + CO2 + Acyl-carrier protein (R04952, EC 2.3.1.179, 2.3.1.41). Catalysed by 3-oxoacyl-[acyl-carrier-protein] synthase I: EQG53_03365; 3-oxoacyl-[acyl-carrier-protein] synthase II: fabF.
Step 6: 3-Oxohexanoyl-[acp] <=> (3R)-3-Hydroxyhexanoyl-[acyl-carrier protein]. (3R)-3-Hydroxyhexanoyl-[acyl-carrier protein] + NADP+ <=> 3-Oxohexanoyl-[acp] + NADPH + H+ (R04953, EC 1.1.1.100). Catalysed by 3-oxoacyl-[acyl-carrier protein] reductase: EQG53_02100, EQG53_06895, EQG53_08465, EQG53_13480, fabG, EQG53_15515.
Step 7: (3R)-3-Hydroxyhexanoyl-[acyl-carrier protein] <=> trans-Hex-2-enoyl-[acp]. (3R)-3-Hydroxyhexanoyl-[acyl-carrier protein] <=> trans-Hex-2-enoyl-[acp] + H2O (R04954, EC 4.2.1.59). Catalysed by 3-hydroxyacyl-[acyl-carrier protein] dehydratase / trans-2-decenoyl-[acyl-carrier protein] isomerase: fabA; 3-hydroxyacyl-[acyl-carrier-protein] dehydratase: fabZ.
Step 8: trans-Hex-2-enoyl-[acp] <=> Hexanoyl-[acp]. Hexanoyl-[acp] + NAD+ <=> trans-Hex-2-enoyl-[acp] + NADH + H+ (R04955, EC 1.3.1.9). Catalysed by enoyl-[acyl-carrier protein] reductase I: EQG53_04630. Alternatively: Hexanoyl-[acp] + NADP+ <=> trans-Hex-2-enoyl-[acp] + NADPH + H+ (R04956, EC 1.3.1.10). Catalysed by enoyl-[acyl-carrier protein] reductase I: EQG53_04630.
Step 9: Hexanoyl-[acp] + Malonyl-[acyl-carrier protein] <=> 3-Oxooctanoyl-[acp]. Hexanoyl-[acp] + Malonyl-[acyl-carrier protein] <=> 3-Oxooctanoyl-[acp] + CO2 + Acyl-carrier protein (R04957, EC 2.3.1.179, 2.3.1.41). Catalysed by 3-oxoacyl-[acyl-carrier-protein] synthase I: EQG53_03365; 3-oxoacyl-[acyl-carrier-protein] synthase II: fabF.
Step 10: 3-Oxooctanoyl-[acp] <=> (3R)-3-Hydroxyoctanoyl-[acyl-carrier protein]. (3R)-3-Hydroxyoctanoyl-[acyl-carrier protein] + NADP+ <=> 3-Oxooctanoyl-[acp] + NADPH + H+ (R04536, EC 1.1.1.100). Catalysed by 3-oxoacyl-[acyl-carrier protein] reductase: EQG53_02100, EQG53_06895, EQG53_08465, EQG53_13480, fabG, EQG53_15515.
Step 11: (3R)-3-Hydroxyoctanoyl-[acyl-carrier protein] <=> trans-Oct-2-enoyl-[acp]. (3R)-3-Hydroxyoctanoyl-[acyl-carrier protein] <=> trans-Oct-2-enoyl-[acp] + H2O (R04537, EC 4.2.1.59). Catalysed by 3-hydroxyacyl-[acyl-carrier protein] dehydratase / trans-2-decenoyl-[acyl-carrier protein] isomerase: fabA; 3-hydroxyacyl-[acyl-carrier-protein] dehydratase: fabZ.
Step 12: trans-Oct-2-enoyl-[acp] <=> Octanoyl-[acp]. Octanoyl-[acp] + NAD+ <=> trans-Oct-2-enoyl-[acp] + NADH + H+ (R04958, EC 1.3.1.9). Catalysed by enoyl-[acyl-carrier protein] reductase I: EQG53_04630. Alternatively: Octanoyl-[acp] + NADP+ <=> trans-Oct-2-enoyl-[acp] + NADPH + H+ (R04959, EC 1.3.1.10). Catalysed by enoyl-[acyl-carrier protein] reductase I: EQG53_04630.
Step 13: Octanoyl-[acp] + Malonyl-[acyl-carrier protein] <=> 3-Oxodecanoyl-[acp]. Octanoyl-[acp] + Malonyl-[acyl-carrier protein] <=> 3-Oxodecanoyl-[acp] + CO2 + Acyl-carrier protein (R04960, EC 2.3.1.179, 2.3.1.41). Catalysed by 3-oxoacyl-[acyl-carrier-protein] synthase I: EQG53_03365; 3-oxoacyl-[acyl-carrier-protein] synthase II: fabF.
Step 14: 3-Oxodecanoyl-[acp] <=> (3R)-3-Hydroxydecanoyl-[acyl-carrier protein]. (3R)-3-Hydroxydecanoyl-[acyl-carrier protein] + NADP+ <=> 3-Oxodecanoyl-[acp] + NADPH (R04534, EC 1.1.1.100). Catalysed by 3-oxoacyl-[acyl-carrier protein] reductase: EQG53_02100, EQG53_06895, EQG53_08465, EQG53_13480, fabG, EQG53_15515.
Step 15: (3R)-3-Hydroxydecanoyl-[acyl-carrier protein] <=> trans-Dec-2-enoyl-[acp]. (3R)-3-Hydroxydecanoyl-[acyl-carrier protein] <=> trans-Dec-2-enoyl-[acp] + H2O (R04535, EC 4.2.1.59). Catalysed by 3-hydroxyacyl-[acyl-carrier protein] dehydratase / trans-2-decenoyl-[acyl-carrier protein] isomerase: fabA; 3-hydroxyacyl-[acyl-carrier-protein] dehydratase: fabZ.
Step 16: trans-Dec-2-enoyl-[acp] <=> Decanoyl-[acp]. Decanoyl-[acp] + NAD+ <=> trans-Dec-2-enoyl-[acp] + NADH + H+ (R04961, EC 1.3.1.9). Catalysed by enoyl-[acyl-carrier protein] reductase I: EQG53_04630. Alternatively: Decanoyl-[acp] + NADP+ <=> trans-Dec-2-enoyl-[acp] + NADPH + H+ (R04962, EC 1.3.1.10). Catalysed by enoyl-[acyl-carrier protein] reductase I: EQG53_04630.
Step 17: Decanoyl-[acp] + Malonyl-[acyl-carrier protein] <=> 3-Oxododecanoyl-[acp]. Decanoyl-[acp] + Malonyl-[acyl-carrier protein] <=> 3-Oxododecanoyl-[acp] + CO2 + Acyl-carrier protein (R04963, EC 2.3.1.179, 2.3.1.41). Catalysed by 3-oxoacyl-[acyl-carrier-protein] synthase I: EQG53_03365; 3-oxoacyl-[acyl-carrier-protein] synthase II: fabF.
Step 18: 3-Oxododecanoyl-[acp] <=> (3R)-3-Hydroxydodecanoyl-[acyl-carrier protein]. (3R)-3-Hydroxydodecanoyl-[acyl-carrier protein] + NADP+ <=> 3-Oxododecanoyl-[acp] + NADPH + H+ (R04964, EC 1.1.1.100). Catalysed by 3-oxoacyl-[acyl-carrier protein] reductase: EQG53_02100, EQG53_06895, EQG53_08465, EQG53_13480, fabG, EQG53_15515.
Step 19: (3R)-3-Hydroxydodecanoyl-[acyl-carrier protein] <=> trans-Dodec-2-enoyl-[acp]. (3R)-3-Hydroxydodecanoyl-[acyl-carrier protein] <=> trans-Dodec-2-enoyl-[acp] + H2O (R04965, EC 4.2.1.59). Catalysed by 3-hydroxyacyl-[acyl-carrier protein] dehydratase / trans-2-decenoyl-[acyl-carrier protein] isomerase: fabA; 3-hydroxyacyl-[acyl-carrier-protein] dehydratase: fabZ.
Step 20: trans-Dodec-2-enoyl-[acp] <=> Dodecanoyl-[acyl-carrier protein]. Dodecanoyl-[acyl-carrier protein] + NAD+ <=> trans-Dodec-2-enoyl-[acp] + NADH + H+ (R04724, EC 1.3.1.9). Catalysed by enoyl-[acyl-carrier protein] reductase I: EQG53_04630. Alternatively: Dodecanoyl-[acyl-carrier protein] + NADP+ <=> trans-Dodec-2-enoyl-[acp] + NADPH + H+ (R04725, EC 1.3.1.10). Catalysed by enoyl-[acyl-carrier protein] reductase I: EQG53_04630.
Step 21: Dodecanoyl-[acyl-carrier protein] + Malonyl-[acyl-carrier protein] <=> 3-Oxotetradecanoyl-[acp]. Dodecanoyl-[acyl-carrier protein] + Malonyl-[acyl-carrier protein] <=> 3-Oxotetradecanoyl-[acp] + CO2 + Acyl-carrier protein (R04726, EC 2.3.1.179, 2.3.1.41). Catalysed by 3-oxoacyl-[acyl-carrier-protein] synthase I: EQG53_03365; 3-oxoacyl-[acyl-carrier-protein] synthase II: fabF.
Step 22: 3-Oxotetradecanoyl-[acp] <=> (3R)-3-Hydroxytetradecanoyl-[acyl-carrier protein]. (3R)-3-Hydroxytetradecanoyl-[acyl-carrier protein] + NADP+ <=> 3-Oxotetradecanoyl-[acp] + NADPH + H+ (R04566, EC 1.1.1.100). Catalysed by 3-oxoacyl-[acyl-carrier protein] reductase: EQG53_02100, EQG53_06895, EQG53_08465, EQG53_13480, fabG, EQG53_15515.
Step 23: (3R)-3-Hydroxytetradecanoyl-[acyl-carrier protein] <=> trans-Tetradec-2-enoyl-[acp]. (3R)-3-Hydroxytetradecanoyl-[acyl-carrier protein] <=> trans-Tetradec-2-enoyl-[acp] + H2O (R04568, EC 4.2.1.59). Catalysed by 3-hydroxyacyl-[acyl-carrier protein] dehydratase / trans-2-decenoyl-[acyl-carrier protein] isomerase: fabA; 3-hydroxyacyl-[acyl-carrier-protein] dehydratase: fabZ.
Step 24: trans-Tetradec-2-enoyl-[acp] <=> Tetradecanoyl-[acp]. Tetradecanoyl-[acp] + NAD+ <=> trans-Tetradec-2-enoyl-[acp] + NADH + H+ (R04966, EC 1.3.1.9). Catalysed by enoyl-[acyl-carrier protein] reductase I: EQG53_04630. Alternatively: Tetradecanoyl-[acp] + NADP+ <=> trans-Tetradec-2-enoyl-[acp] + NADPH + H+ (R04967, EC 1.3.1.10). Catalysed by enoyl-[acyl-carrier protein] reductase I: EQG53_04630.
Step 25: Tetradecanoyl-[acp] + Malonyl-[acyl-carrier protein] <=> 3-Oxohexadecanoyl-[acp]. Tetradecanoyl-[acp] + Malonyl-[acyl-carrier protein] <=> 3-Oxohexadecanoyl-[acp] + CO2 + Acyl-carrier protein (R04968, EC 2.3.1.179, 2.3.1.41). Catalysed by 3-oxoacyl-[acyl-carrier-protein] synthase I: EQG53_03365; 3-oxoacyl-[acyl-carrier-protein] synthase II: fabF.
Step 26: 3-Oxohexadecanoyl-[acp] <=> (3R)-3-Hydroxypalmitoyl-[acyl-carrier protein]. (3R)-3-Hydroxypalmitoyl-[acyl-carrier protein] + NADP+ <=> 3-Oxohexadecanoyl-[acp] + NADPH + H+ (R04543, EC 1.1.1.100). Catalysed by 3-oxoacyl-[acyl-carrier protein] reductase: EQG53_02100, EQG53_06895, EQG53_08465, EQG53_13480, fabG, EQG53_15515.
Step 27: (3R)-3-Hydroxypalmitoyl-[acyl-carrier protein] <=> trans-Hexadec-2-enoyl-[acp]. (3R)-3-Hydroxypalmitoyl-[acyl-carrier protein] <=> trans-Hexadec-2-enoyl-[acp] + H2O (R04544, EC 4.2.1.59). Catalysed by 3-hydroxyacyl-[acyl-carrier protein] dehydratase / trans-2-decenoyl-[acyl-carrier protein] isomerase: fabA; 3-hydroxyacyl-[acyl-carrier-protein] dehydratase: fabZ.
Step 28: trans-Hexadec-2-enoyl-[acp] <=> Hexadecanoyl-[acp]. Hexadecanoyl-[acp] + NAD+ <=> trans-Hexadec-2-enoyl-[acp] + NADH + H+ (R04969, EC 1.3.1.9). Catalysed by enoyl-[acyl-carrier protein] reductase I: EQG53_04630. Alternatively: Hexadecanoyl-[acp] + NADP+ <=> trans-Hexadec-2-enoyl-[acp] + NADPH + H+ (R04970, EC 1.3.1.10). Catalysed by enoyl-[acyl-carrier protein] reductase I: EQG53_04630.

Citrate cycle (TCA cycle, Krebs cycle) (module M00009, complete in this genome)
Step 1: Acetyl-CoA + Oxaloacetate <=> Citrate. Citrate + CoA <=> Acetyl-CoA + H2O + Oxaloacetate (R00351, EC 2.3.3.1). Catalysed by citrate synthase: gltA (EQG53_10175).
Step 2: Citrate <=> Isocitrate. Citrate <=> cis-Aconitate + H2O (R01325, EC 4.2.1.3). Catalysed by aconitate hydratase: acnA (EQG53_03860). Then: Isocitrate <=> cis-Aconitate + H2O (R01900, EC 4.2.1.3). Catalysed by aconitate hydratase: acnA. Alternatively: Citrate <=> Isocitrate (R01324, EC 4.2.1.3). Catalysed by aconitate hydratase: acnA.
Step 3: Isocitrate <=> 2-Oxoglutarate. Isocitrate + NADP+ <=> Oxalosuccinate + NADPH + H+ (R01899, EC 1.1.1.42). Catalysed by isocitrate dehydrogenase: EQG53_00155. Then: Oxalosuccinate <=> 2-Oxoglutarate + CO2 (R00268, EC 1.1.1.42). Catalysed by isocitrate dehydrogenase: EQG53_00155. Alternatively: Isocitrate + NADP+ <=> 2-Oxoglutarate + CO2 + NADPH + H+ (R00267, EC 1.1.1.42). Catalysed by isocitrate dehydrogenase: EQG53_00155.
Step 4: 2-Oxoglutarate + Enzyme N6-(lipoyl)lysine => [Dihydrolipoyllysine-residue succinyltransferase] S-succinyldihydrolipoyllysine. 2-Oxoglutarate + Thiamin diphosphate <=> 3-Carboxy-1-hydroxypropyl-ThPP + CO2 (R00621, EC 1.2.4.2). Catalysed by 2-oxoglutarate dehydrogenase E1 component: EQG53_03400. Then: 3-Carboxy-1-hydroxypropyl-ThPP + Enzyme N6-(lipoyl)lysine <=> [Dihydrolipoyllysine-residue succinyltransferase] S-succinyldihydrolipoyllysine + Thiamin diphosphate (R03316, EC 1.2.4.2). Catalysed by 2-oxoglutarate dehydrogenase E1 component: EQG53_03400. Alternatively: 2-Oxoglutarate + Enzyme N6-(lipoyl)lysine <=> [Dihydrolipoyllysine-residue succinyltransferase] S-succinyldihydrolipoyllysine + CO2 (R01700, EC 1.2.4.2). Catalysed by 2-oxoglutarate dehydrogenase E1 component: EQG53_03400.
Step 5: [Dihydrolipoyllysine-residue succinyltransferase] S-succinyldihydrolipoyllysine => Succinyl-CoA + Enzyme N6-(dihydrolipoyl)lysine. Succinyl-CoA + Enzyme N6-(dihydrolipoyl)lysine <=> CoA + [Dihydrolipoyllysine-residue succinyltransferase] S-succinyldihydrolipoyllysine (R02570, EC 2.3.1.61). Catalysed by 2-oxoglutarate dehydrogenase E2 component (dihydrolipoamide succinyltransferase): odhB (EQG53_03395).
Step 6: Enzyme N6-(dihydrolipoyl)lysine <=> Enzyme N6-(lipoyl)lysine. Enzyme N6-(dihydrolipoyl)lysine + NAD+ <=> Enzyme N6-(lipoyl)lysine + NADH + H+ (R07618, EC 1.8.1.4). Catalysed by dihydrolipoyl dehydrogenase: lpdA (EQG53_01705), lpdA (EQG53_02115), lpdA (EQG53_11735).
Step 7: Succinyl-CoA <=> Succinate. ATP + Succinate + CoA <=> ADP + Orthophosphate + Succinyl-CoA (R00405, EC 6.2.1.5). Catalysed by succinyl-CoA synthetase alpha subunit: sucD (EQG53_03405); succinyl-CoA synthetase beta subunit: EQG53_03410. Alternatively: Succinyl-CoA + Acetate <=> Acetyl-CoA + Succinate (R10343, EC 2.8.3.18). Catalysed by succinyl-CoA:acetate CoA-transferase: EQG53_14275.
Step 8: Succinate <=> Fumarate. Quinone + Succinate <=> Hydroquinone + Fumarate (R02164, EC 1.3.5.1). Catalysed by succinate dehydrogenase flavoprotein subunit: EQG53_03700; succinate dehydrogenase iron-sulfur subunit: EQG53_03705; succinate dehydrogenase cytochrome b subunit: sdhC (EQG53_03690); succinate dehydrogenase membrane anchor subunit: EQG53_03695.
Step 9: Fumarate <=> (S)-Malate. (S)-Malate <=> Fumarate + H2O (R01082, EC 4.2.1.2). Catalysed by fumarate hydratase, class II: fumC (EQG53_12865).
Step 10: (S)-Malate <=> Oxaloacetate. (S)-Malate + NAD+ <=> Oxaloacetate + NADH + H+ (R00342, EC 1.1.1.37). Catalysed by malate dehydrogenase: mdh (EQG53_03675).

Tetrahydrofolate biosynthesis, GTP => THF (module M00126, complete in this genome)
Step 1: GTP <=> Formamidopyrimidine nucleoside triphosphate. GTP + H2O <=> Formamidopyrimidine nucleoside triphosphate (R00428, EC 3.5.4.16). Catalysed by GTP cyclohydrolase IA: folE (EQG53_07705), folE (EQG53_16205).
Step 2: Formamidopyrimidine nucleoside triphosphate <=> 2,5-Diaminopyrimidine nucleoside triphosphate. Formamidopyrimidine nucleoside triphosphate + H2O <=> 2,5-Diaminopyrimidine nucleoside triphosphate + Formate (R05046, EC 3.5.4.16). Catalysed by GTP cyclohydrolase IA: folE.
Step 3: 2,5-Diaminopyrimidine nucleoside triphosphate <=> 2,5-Diamino-6-(5'-triphosphoryl-3',4'-trihydroxy-2'-oxopentyl)-amino-4-oxopyrimidine (R05048, EC 3.5.4.16). Catalysed by GTP cyclohydrolase IA: folE.
Step 4: 2,5-Diamino-6-(5'-triphosphoryl-3',4'-trihydroxy-2'-oxopentyl)-amino-4-oxopyrimidine <=> 7,8-Dihydroneopterin 3'-triphosphate. 7,8-Dihydroneopterin 3'-triphosphate + H2O <=> 2,5-Diamino-6-(5'-triphosphoryl-3',4'-trihydroxy-2'-oxopentyl)-amino-4-oxopyrimidine (R04639, EC 3.5.4.16). Catalysed by GTP cyclohydrolase IA: folE.
Step 5: 7,8-Dihydroneopterin 3'-triphosphate <=> Dihydroneopterin phosphate. Reaction R04638. No gene is listed for this step.
Step 6: Dihydroneopterin phosphate <=> 7,8-Dihydroneopterin. Reaction R04621. No gene is listed for this step.
- Alternative to steps 5-6: 7,8-Dihydroneopterin 3'-triphosphate <=> 7,8-Dihydroneopterin. 7,8-Dihydroneopterin 3'-triphosphate + 3 H2O <=> 7,8-Dihydroneopterin + 3 Orthophosphate (R04620, EC 3.1.3.1). Catalysed by alkaline phosphatase D: EQG53_08395, EQG53_08685, EQG53_15550.
Step 7: 7,8-Dihydroneopterin <=> 6-(Hydroxymethyl)-7,8-dihydropterin. 7,8-Dihydroneopterin <=> Glycolaldehyde + 6-(Hydroxymethyl)-7,8-dihydropterin (R03504, EC 4.1.2.25). Catalysed by 7,8-dihydroneopterin aldolase/epimerase/oxygenase: folB (EQG53_00570).
Step 8: 6-(Hydroxymethyl)-7,8-dihydropterin <=> 6-Hydroxymethyl-7,8-dihydropterin diphosphate. ATP + 6-(Hydroxymethyl)-7,8-dihydropterin <=> AMP + 6-Hydroxymethyl-7,8-dihydropterin diphosphate (R03503, EC 2.7.6.3). Catalysed by 2-amino-4-hydroxy-6-hydroxymethyldihydropteridine diphosphokinase: folK (EQG53_14340).
Step 9: From the product of step 7: 6-(Hydroxymethyl)-7,8-dihydropterin <=> Dihydropteroate. 6-(Hydroxymethyl)-7,8-dihydropterin + 4-Aminobenzoate <=> Dihydropteroate + H2O (R03066, EC 2.5.1.15). Catalysed by dihydropteroate synthase: folP (EQG53_06840).
Step 10: From the product of step 8: 6-Hydroxymethyl-7,8-dihydropterin diphosphate <=> Dihydropteroate. 6-Hydroxymethyl-7,8-dihydropterin diphosphate + 4-Aminobenzoate <=> Diphosphate + Dihydropteroate (R03067, EC 2.5.1.15). Catalysed by dihydropteroate synthase: folP.
Step 11: Dihydropteroate <=> Dihydrofolate. ATP + Dihydropteroate + L-Glutamate <=> ADP + Orthophosphate + Dihydrofolate (R02237, EC 6.3.2.12, 6.3.2.17). Catalysed by dihydrofolate synthase / folylpolyglutamate synthase: EQG53_03040.
Step 12: Dihydrofolate <=> Tetrahydrofolate. Tetrahydrofolate + NAD+ <=> Dihydrofolate + NADH + H+ (R00936, EC 1.5.1.3). Catalysed by dihydrofolate reductase: EQG53_12820. Alternatively: Tetrahydrofolate + NADP+ <=> Dihydrofolate + NADPH + H+ (R00939, EC 1.5.1.3). Catalysed by dihydrofolate reductase: EQG53_12820.

De novo purine biosynthesis, PRPP + glutamine => IMP (module M00048, complete in this genome)
Step 1: 5-Phospho-alpha-D-ribose 1-diphosphate + L-Glutamine <=> 5-Phosphoribosylamine. 5-Phosphoribosylamine + Diphosphate + L-Glutamate <=> L-Glutamine + 5-Phospho-alpha-D-ribose 1-diphosphate + H2O (R01072, EC 2.4.2.14). Catalysed by amidophosphoribosyltransferase: EQG53_14665.
Step 2: 5-Phosphoribosylamine <=> 5'-Phosphoribosylglycinamide. ATP + 5-Phosphoribosylamine + Glycine <=> ADP + Orthophosphate + 5'-Phosphoribosylglycinamide (R04144, EC 6.3.4.13). Catalysed by phosphoribosylamine---glycine ligase: purD (EQG53_17170).
Step 3: 5'-Phosphoribosylglycinamide <=> 5'-Phosphoribosyl-N-formylglycinamide. 10-Formyltetrahydrofolate + 5'-Phosphoribosylglycinamide <=> Tetrahydrofolate + 5'-Phosphoribosyl-N-formylglycinamide (R04325, EC 2.1.2.2). Catalysed by phosphoribosylglycinamide formyltransferase 1: EQG53_14470. Alternatively: Formate + ATP + 5'-Phosphoribosylglycinamide <=> ADP + Orthophosphate + 5'-Phosphoribosyl-N-formylglycinamide (R06974, EC 6.3.1.21). Catalysed by phosphoribosylglycinamide formyltransferase 2: EQG53_16425.
Step 4: 5'-Phosphoribosyl-N-formylglycinamide <=> 2-(Formamido)-N1-(5'-phosphoribosyl)acetamidine. ATP + 5'-Phosphoribosyl-N-formylglycinamide + L-Glutamine + H2O <=> ADP + Orthophosphate + 2-(Formamido)-N1-(5'-phosphoribosyl)acetamidine + L-Glutamate (R04463, EC 6.3.5.3). Catalysed by phosphoribosylformylglycinamidine synthase subunit PurS: purS (EQG53_16335); phosphoribosylformylglycinamidine synthase subunit PurQ / glutaminase: purQ (EQG53_16355); phosphoribosylformylglycinamidine synthase subunit PurL: purL (EQG53_16375).
Step 5: 2-(Formamido)-N1-(5'-phosphoribosyl)acetamidine <=> Aminoimidazole ribotide. ATP + 2-(Formamido)-N1-(5'-phosphoribosyl)acetamidine <=> ADP + Orthophosphate + Aminoimidazole ribotide (R04208, EC 6.3.3.1). Catalysed by phosphoribosylformylglycinamidine cyclo-ligase: EQG53_14460.
Step 6: Aminoimidazole ribotide <=> 5-Carboxyamino-1-(5-phospho-D-ribosyl)imidazole. ATP + Aminoimidazole ribotide + HCO3- <=> ADP + Orthophosphate + 5-Carboxyamino-1-(5-phospho-D-ribosyl)imidazole (R07404, EC 6.3.4.18). Catalysed by 5-(carboxyamino)imidazole ribonucleotide synthase: EQG53_15950.
Step 7: 5-Carboxyamino-1-(5-phospho-D-ribosyl)imidazole <=> 1-(5-Phospho-D-ribosyl)-5-amino-4-imidazolecarboxylate (R07405, EC 5.4.99.18). Catalysed by 5-(carboxyamino)imidazole ribonucleotide mutase: purE (EQG53_15945).
Step 8: 1-(5-Phospho-D-ribosyl)-5-amino-4-imidazolecarboxylate <=> 1-(5'-Phosphoribosyl)-5-amino-4-(N-succinocarboxamide)-imidazole. ATP + 1-(5-Phospho-D-ribosyl)-5-amino-4-imidazolecarboxylate + L-Aspartate <=> ADP + Orthophosphate + 1-(5'-Phosphoribosyl)-5-amino-4-(N-succinocarboxamide)-imidazole (R04591, EC 6.3.2.6). Catalysed by phosphoribosylaminoimidazole-succinocarboxamide synthase: EQG53_16330.
Step 9: 1-(5'-Phosphoribosyl)-5-amino-4-(N-succinocarboxamide)-imidazole <=> 1-(5'-Phosphoribosyl)-5-amino-4-imidazolecarboxamide. 1-(5'-Phosphoribosyl)-5-amino-4-(N-succinocarboxamide)-imidazole <=> Fumarate + 1-(5'-Phosphoribosyl)-5-amino-4-imidazolecarboxamide (R04559, EC 4.3.2.2). Catalysed by adenylosuccinate lyase: EQG53_16305.
Step 10: 1-(5'-Phosphoribosyl)-5-amino-4-imidazolecarboxamide <=> 1-(5'-Phosphoribosyl)-5-formamido-4-imidazolecarboxamide. 10-Formyltetrahydrofolate + 1-(5'-Phosphoribosyl)-5-amino-4-imidazolecarboxamide <=> Tetrahydrofolate + 1-(5'-Phosphoribosyl)-5-formamido-4-imidazolecarboxamide (R04560, EC 2.1.2.3). Catalysed by phosphoribosylaminoimidazolecarboxamide formyltransferase / IMP cyclohydrolase: purH (EQG53_03465).
Step 11: 1-(5'-Phosphoribosyl)-5-formamido-4-imidazolecarboxamide <=> IMP. IMP + H2O <=> 1-(5'-Phosphoribosyl)-5-formamido-4-imidazolecarboxamide (R01127, EC 3.5.4.10). Catalysed by phosphoribosylaminoimidazolecarboxamide formyltransferase / IMP cyclohydrolase: purH.

Valine/isoleucine biosynthesis, pyruvate => valine / 2-oxobutanoate => isoleucine (module M00019, complete in this genome)
Step 1: Pyruvate <=> (S)-2-Acetolactate. (S)-2-Acetolactate + CO2 <=> 2 Pyruvate (R00226, EC 2.2.1.6). Catalysed by acetolactate synthase I/II/III large subunit: EQG53_01475, EQG53_04895; acetolactate synthase II small subunit: EQG53_04890.
Step 2: (S)-2-Acetolactate <=> 3-Hydroxy-3-methyl-2-oxobutanoic acid (R05071, EC 1.1.1.86). Catalysed by ketol-acid reductoisomerase: ilvC (EQG53_04900).
Step 3: 3-Hydroxy-3-methyl-2-oxobutanoic acid => (R)-2,3-Dihydroxy-3-methylbutanoate. (R)-2,3-Dihydroxy-3-methylbutanoate + NADP+ <=> 3-Hydroxy-3-methyl-2-oxobutanoic acid + NADPH + H+ (R04440, EC 1.1.1.86). Catalysed by ketol-acid reductoisomerase: ilvC.
- Alternative to steps 2-3: (S)-2-Acetolactate => (R)-2,3-Dihydroxy-3-methylbutanoate. (R)-2,3-Dihydroxy-3-methylbutanoate + NADP+ <=> (S)-2-Acetolactate + NADPH + H+ (R04439, EC 1.1.1.86). Catalysed by ketol-acid reductoisomerase: ilvC.
Step 4: (R)-2,3-Dihydroxy-3-methylbutanoate <=> 3-Methyl-2-oxobutanoic acid. (R)-2,3-Dihydroxy-3-methylbutanoate <=> 3-Methyl-2-oxobutanoic acid + H2O (R04441, EC 4.2.1.9). Catalysed by dihydroxy-acid dehydratase: EQG53_04905.
Step 5: 3-Methyl-2-oxobutanoic acid <=> L-Valine. L-Valine + 2-Oxoglutarate <=> 3-Methyl-2-oxobutanoic acid + L-Glutamate (R01214, EC 2.6.1.42). Catalysed by branched-chain amino acid aminotransferase: EQG53_04880, EQG53_07960.
Step 6: New starting compound: 2-Oxobutanoate <=> (S)-2-Aceto-2-hydroxybutanoate. Pyruvate + 2-Oxobutanoate <=> (S)-2-Aceto-2-hydroxybutanoate + CO2 (R08648, EC 2.2.1.6). Catalysed by acetolactate synthase I/II/III large subunit: EQG53_01475, EQG53_04895; acetolactate synthase II small subunit: EQG53_04890.
Step 7: (S)-2-Aceto-2-hydroxybutanoate <=> (R)-3-Hydroxy-3-methyl-2-oxopentanoate (R05069, EC 1.1.1.86). Catalysed by ketol-acid reductoisomerase: ilvC.
Step 8: (R)-3-Hydroxy-3-methyl-2-oxopentanoate => (R)-2,3-Dihydroxy-3-methylpentanoate. (R)-2,3-Dihydroxy-3-methylpentanoate + NADP+ <=> (R)-3-Hydroxy-3-methyl-2-oxopentanoate + NADPH + H+ (R05068, EC 1.1.1.86). Catalysed by ketol-acid reductoisomerase: ilvC.
Step 9: (R)-2,3-Dihydroxy-3-methylpentanoate <=> (S)-3-Methyl-2-oxopentanoic acid. (R)-2,3-Dihydroxy-3-methylpentanoate <=> (S)-3-Methyl-2-oxopentanoic acid + H2O (R05070, EC 4.2.1.9). Catalysed by dihydroxy-acid dehydratase: EQG53_04905.
Step 10: (S)-3-Methyl-2-oxopentanoic acid <=> L-Isoleucine. L-Isoleucine + 2-Oxoglutarate <=> (S)-3-Methyl-2-oxopentanoic acid + L-Glutamate (R02199, EC 2.6.1.42). Catalysed by branched-chain amino acid aminotransferase: EQG53_04880, EQG53_07960.

Histidine biosynthesis, PRPP => histidine (module M00026, complete in this genome)
Step 1: 5-Phospho-alpha-D-ribose 1-diphosphate <=> 1-(5-Phospho-D-ribosyl)-ATP. 1-(5-Phospho-D-ribosyl)-ATP + Diphosphate <=> ATP + 5-Phospho-alpha-D-ribose 1-diphosphate (R01071, EC 2.4.2.17). Catalysed by ATP phosphoribosyltransferase: EQG53_00715.
Step 2: 1-(5-Phospho-D-ribosyl)-ATP <=> Phosphoribosyl-AMP. 1-(5-Phospho-D-ribosyl)-ATP + H2O <=> Phosphoribosyl-AMP + Diphosphate (R04035, EC 3.6.1.31). Catalysed by phosphoribosyl-AMP cyclohydrolase / phosphoribosyl-ATP pyrophosphohydrolase: EQG53_00745.
Step 3: Phosphoribosyl-AMP <=> 5-(5-Phospho-D-ribosylaminoformimino)-1-(5-phosphoribosyl)-imidazole-4-carboxamide. Phosphoribosyl-AMP + H2O <=> 5-(5-Phospho-D-ribosylaminoformimino)-1-(5-phosphoribosyl)-imidazole-4-carboxamide (R04037, EC 3.5.4.19). Catalysed by phosphoribosyl-AMP cyclohydrolase / phosphoribosyl-ATP pyrophosphohydrolase: EQG53_00745.
Step 4: 5-(5-Phospho-D-ribosylaminoformimino)-1-(5-phosphoribosyl)-imidazole-4-carboxamide <=> N-(5'-Phospho-D-1'-ribulosylformimino)-5-amino-1-(5''-phospho-D-ribosyl)-4-imidazolecarboxamide (R04640, EC 5.3.1.16). Catalysed by phosphoribosylformimino-5-aminoimidazole carboxamide ribotide isomerase: hisA (EQG53_00735).
Step 5: N-(5'-Phospho-D-1'-ribulosylformimino)-5-amino-1-(5''-phospho-D-ribosyl)-4-imidazolecarboxamide <=> D-erythro-1-(Imidazol-4-yl)glycerol 3-phosphate. N-(5'-Phospho-D-1'-ribulosylformimino)-5-amino-1-(5''-phospho-D-ribosyl)-4-imidazolecarboxamide + L-Glutamine <=> D-erythro-1-(Imidazol-4-yl)glycerol 3-phosphate + 1-(5'-Phosphoribosyl)-5-amino-4-imidazolecarboxamide + L-Glutamate (R04558, EC 4.3.2.10). Catalysed by imidazole glycerol-phosphate synthase subunit HisF: hisF (EQG53_00740); imidazole glycerol-phosphate synthase subunit HisH: hisH (EQG53_00730).
Step 6: D-erythro-1-(Imidazol-4-yl)glycerol 3-phosphate <=> 3-(Imidazol-4-yl)-2-oxopropyl phosphate. D-erythro-1-(Imidazol-4-yl)glycerol 3-phosphate <=> 3-(Imidazol-4-yl)-2-oxopropyl phosphate + H2O (R03457, EC 4.2.1.19). Catalysed by imidazoleglycerol-phosphate dehydratase / histidinol-phosphatase: hisB (EQG53_00725).
Step 7: 3-(Imidazol-4-yl)-2-oxopropyl phosphate <=> L-Histidinol phosphate. L-Histidinol phosphate + 2-Oxoglutarate <=> 3-(Imidazol-4-yl)-2-oxopropyl phosphate + L-Glutamate (R03243, EC 2.6.1.9). Catalysed by histidinol-phosphate aminotransferase: EQG53_01645.
Step 8: L-Histidinol phosphate <=> L-Histidinol. L-Histidinol phosphate + H2O <=> L-Histidinol + Orthophosphate (R03013, EC 3.1.3.15). Catalysed by imidazoleglycerol-phosphate dehydratase / histidinol-phosphatase: hisB.
Step 9: L-Histidinol <=> L-Histidinal. L-Histidinol + NAD+ <=> L-Histidinal + NADH + H+ (R03012, EC 1.1.1.23). Catalysed by histidinol dehydrogenase: hisD (EQG53_00720).
Step 10: L-Histidinal <=> L-Histidine. L-Histidinal + H2O + NAD+ <=> L-Histidine + NADH + H+ (R01163, EC 1.1.1.23). Catalysed by histidinol dehydrogenase: hisD.

Gluconeogenesis, oxaloacetate => fructose-6P (module M00003, complete in this genome)
Step 1: Oxaloacetate <=> Phosphoenolpyruvate. GTP + Oxaloacetate <=> GDP + Phosphoenolpyruvate + CO2 (R00431, EC 4.1.1.32). Catalysed by phosphoenolpyruvate carboxykinase (GTP): EQG53_09310. Alternatively: ITP + Oxaloacetate <=> IDP + Phosphoenolpyruvate + CO2 (R00726, EC 4.1.1.32). Catalysed by phosphoenolpyruvate carboxykinase (GTP): EQG53_09310.
Step 2: Phosphoenolpyruvate <=> 2-Phospho-D-glycerate. 2-Phospho-D-glycerate <=> Phosphoenolpyruvate + H2O (R00658, EC 4.2.1.11). Catalysed by enolase 1/2/3: EQG53_11700.
Step 3: 2-Phospho-D-glycerate <=> 3-Phospho-D-glycerate (R01518, EC 5.4.2.11). Catalysed by 2,3-bisphosphoglycerate-dependent phosphoglycerate mutase: EQG53_03220.
Step 4: 3-Phospho-D-glycerate <=> 3-Phospho-D-glyceroyl phosphate. ATP + 3-Phospho-D-glycerate <=> ADP + 3-Phospho-D-glyceroyl phosphate (R01512, EC 2.7.2.3). Catalysed by phosphoglycerate kinase: EQG53_16445.
Step 5: 3-Phospho-D-glyceroyl phosphate <=> D-Glyceraldehyde 3-phosphate. D-Glyceraldehyde 3-phosphate + Orthophosphate + NAD+ <=> 3-Phospho-D-glyceroyl phosphate + NADH + H+ (R01061, EC 1.2.1.12, 1.2.1.59). Catalysed by glyceraldehyde 3-phosphate dehydrogenase (phosphorylating): gap (EQG53_16440); glyceraldehyde-3-phosphate dehydrogenase (NAD(P)+) (phosphorylating): EQG53_12075. Alternatively: D-Glyceraldehyde 3-phosphate + Orthophosphate + NADP+ <=> 3-Phospho-D-glyceroyl phosphate + NADPH + H+ (R01063, EC 1.2.1.59). Catalysed by glyceraldehyde-3-phosphate dehydrogenase (NAD(P)+) (phosphorylating): EQG53_12075.
Step 6: D-Glyceraldehyde 3-phosphate <=> Glycerone phosphate (R01015, EC 5.3.1.1). Catalysed by triosephosphate isomerase (TIM): EQG53_10480.
Step 7: Glycerone phosphate + D-Glyceraldehyde 3-phosphate <=> D-Fructose 1,6-bisphosphate. D-Fructose 1,6-bisphosphate <=> Glycerone phosphate + D-Glyceraldehyde 3-phosphate (R01068, EC 4.1.2.13). Catalysed by fructose-bisphosphate aldolase, class II: EQG53_16455.
Step 8: D-Fructose 1,6-bisphosphate <=> D-Fructose 6-phosphate. D-Fructose 1,6-bisphosphate + H2O <=> D-Fructose 6-phosphate + Orthophosphate (R00762, EC 3.1.3.11). Catalysed by fructose-1,6-bisphosphatase I: EQG53_07145.

Lysine biosynthesis, succinyl-DAP pathway, aspartate => lysine (module M00016, complete in this genome)
Step 1: L-Aspartate <=> 4-Phospho-L-aspartate. ATP + L-Aspartate <=> ADP + 4-Phospho-L-aspartate (R00480, EC 2.7.2.4). Catalysed by aspartate kinase: EQG53_05325.
Step 2: 4-Phospho-L-aspartate <=> L-Aspartate 4-semialdehyde. L-Aspartate 4-semialdehyde + Orthophosphate + NADP+ <=> 4-Phospho-L-aspartate + NADPH + H+ (R02291, EC 1.2.1.11). Catalysed by aspartate-semialdehyde dehydrogenase: EQG53_03665.
